Results_151012_glucose_0.25_iMM904_NADcorrected_1127_FTHFLm_g_m_n_c (tlawrence3/Tasmanian-Devil): Ubiquinone Biosynthesis
Organism: Saccharomyces cerevisiae S288C
5 reactions.
The model file names no subsystems; reactions are grouped by the subsystem or pathway that their identifiers have in BiGG, VMH, KEGG or MetaCyc, so a group may be only a fragment of its pathway.

reaction | equation | compartment | EC | gene rule | PMID
3  4 hydroxyphenyl  lactate formation | 3 4 Hydroxyphenyl pyruvate => 3 4 Hydroxyphenyl lactate | mitochondrion | 1.1.1.222, 1.1.1.237 | - | -
4 hydroxycinnamate formation | 3 4 Hydroxyphenyl lactate => trans 4 Hydroxycinnamate | mitochondrion | 4.2.1.- | - | -
P coumaroyl CoA formation | trans 4 Hydroxycinnamate + Coenzyme_A => p coumaroyl CoA | mitochondrion | 6.2.1.12 | - | -
4 hydroxybenzoyl CoA formation | Coenzyme_A + p coumaroyl CoA => 4 hydroxybenoyl CoA + Acetyl_CoA | mitochondrion | - | - | -
4 hydroxybenzoate formation | 4 hydroxybenoyl CoA => 4_Hydroxybenzoate + Coenzyme_A | mitochondrion | 3.1.2.23 | - | -